One subsystem of tmpcompute (MatheusAmorim7/PhysiCellHepatocito), a genome-scale metabolic model of an organism or community that the file does not name: 845 reactions (part 1 of 4).
The model file names no subsystems; reactions are grouped by the subsystem or pathway that their identifiers have in BiGG, VMH, KEGG or MetaCyc, so a group may be only a fragment of its pathway.

1. Vesicular transport
   ApoA1(c) [cyto] ⇌ ApoA1(s) [ext]

2. Postulated transport reaction
   Orotate(s) [ext] ⇌ Orotate(c) [cyto]

3. Facilitated diffusion
   FAD(s) [ext] ⇌ FAD(c) [cyto]

4. Diffusion
   Pyridoxal-P(s) [ext] ⇌ Pyridoxal-P(c) [cyto]

5. Facilitated diffusion
   UTP(c) [cyto] ⇌ UTP(s) [ext]

6. Amino acid transporter ATB0+ Facilitated diffusion
   beta-Alanine(c) [cyto] ⇌ beta-Alanine(s) [ext]

7. Free diffusion
   H2S(c) [cyto] ⇌ H2S(s) [ext]

8. Neurotransmitter:Sodium Symporter (NSS) TCDB:2.A.22.3.4
   Creatine(c) [cyto] ⇌ Creatine(s) [ext]

9. Na(+)/bile acid cotransporter Active transport
   Glycocholate(s) [ext] + Lepidimoide(s) [ext] ⇌ Glycocholate(c) [cyto] + Lepidimoide(c) [cyto]

10. Glycoside-Pentoside-Hexuronide (Gph):Cation Symporter Tcdb:2.A.28.1.1
   Na+(s) [ext] + Glycocholate(s) [ext] ⇌ Na+(c) [cyto] + Glycocholate(c) [cyto]

11. TCDB:2.A.29.2.4 TCDB:2.A.29.16.1
   AKG(s) [ext] + Na+(s) [ext] ⇌ AKG(c) [cyto] + Na+(c) [cyto]

12. Major Facilitator(MFS) TCDB:2.A.1.13.1
   Pyruvate(s) [ext] + AKG(c) [cyto] ⇌ Pyruvate(c) [cyto] + AKG(s) [ext]

13. Major Facilitator(MFS) TCDB:2.A.1.13.1
   Acetoacetate(c) [cyto] + Pyruvate(s) [ext] ⇌ Acetoacetate(s) [ext] + Pyruvate(c) [cyto]

14. Major Facilitator(MFS) TCDB:2.A.1.13.1
   2-Hydroxybutyrate(c) [cyto] + Pyruvate(s) [ext] ⇌ 2-Hydroxybutyrate(s) [ext] + Pyruvate(c) [cyto]

15. Major Facilitator(MFS) TCDB:2.A.1.13.1
   Pyruvate(s) [ext] + Acetate(c) [cyto] ⇌ Pyruvate(c) [cyto] + Acetate(s) [ext]

16. Major Facilitator (Mfs) Tcdb:2.A.1.13.1
   Pyruvate(s) [ext] + Formate(c) [cyto] ⇌ Pyruvate(c) [cyto] + Formate(s) [ext]

17. Major Facilitator(MFS) TCDB:2.A.1.13.1
   Pyruvate(s) [ext] + Propanoate(c) [cyto] ⇌ Pyruvate(c) [cyto] + Propanoate(s) [ext]

18. Major Facilitator(MFS) TCDB:2.A.1.13.1
   Pyruvate(s) [ext] + L-Lactate(c) [cyto] ⇌ Pyruvate(c) [cyto] + L-Lactate(s) [ext]

19. Major Facilitator(MFS) TCDB:2.A.1.13.1
   Pyruvate(s) [ext] + Butyrate(c) [cyto] ⇌ Pyruvate(c) [cyto] + Butyrate(s) [ext]

20. Major Facilitator(MFS) TCDB:2.A.1.13.1
   Pyruvate(s) [ext] + Retinoate(c) [cyto] ⇌ Pyruvate(c) [cyto] + Retinoate(s) [ext]

21. Major Facilitator(MFS) TCDB:2.A.1.13.1
   Pyruvate(s) [ext] + (R)-3-Hydroxybutanoate(c) [cyto] ⇌ Pyruvate(c) [cyto] + (R)-3-Hydroxybutanoate(s) [ext]

22. Major Facilitator(MFS) TCDB:2.A.1.13.1
   AKG(s) [ext] + (R)-3-Hydroxybutanoate(c) [cyto] ⇌ AKG(c) [cyto] + (R)-3-Hydroxybutanoate(s) [ext]

23. Major Facilitator(MFS) TCDB:2.A.1.13.1
   AKG(s) [ext] + Acetate(c) [cyto] ⇌ AKG(c) [cyto] + Acetate(s) [ext]

24. Major Facilitator(MFS) TCDB:2.A.1.13.1
   AKG(s) [ext] + Formate(c) [cyto] ⇌ AKG(c) [cyto] + Formate(s) [ext]

25. Major Facilitator(MFS) TCDB:2.A.1.13.1
   AKG(s) [ext] + Propanoate(c) [cyto] ⇌ AKG(c) [cyto] + Propanoate(s) [ext]

26. Major Facilitator(MFS) TCDB:2.A.1.13.1
   AKG(s) [ext] + Acetoacetate(c) [cyto] ⇌ AKG(c) [cyto] + Acetoacetate(s) [ext]

27. Major Facilitator(MFS) TCDB:2.A.1.13.1
   AKG(s) [ext] + L-Lactate(c) [cyto] ⇌ AKG(c) [cyto] + L-Lactate(s) [ext]

28. Major Facilitator(MFS) TCDB:2.A.1.13.1
   AKG(s) [ext] + Butyrate(c) [cyto] ⇌ AKG(c) [cyto] + Butyrate(s) [ext]

29. Major Facilitator(MFS) TCDB:2.A.1.13.1
   AKG(s) [ext] + Retinoate(c) [cyto] ⇌ AKG(c) [cyto] + Retinoate(s) [ext]

30. Major Facilitator(MFS) TCDB:2.A.1.13.1
   AKG(s) [ext] + 2-Hydroxybutyrate(c) [cyto] ⇌ AKG(c) [cyto] + 2-Hydroxybutyrate(s) [ext]

31. Major Facilitator(MFS) TCDB:2.A.1.13.1
   Acetoacetate(c) [cyto] + 2-Hydroxybutyrate(s) [ext] ⇌ Acetoacetate(s) [ext] + 2-Hydroxybutyrate(c) [cyto]

32. Major Facilitator(MFS) TCDB:2.A.1.13.1
   Acetoacetate(c) [cyto] + Acetate(s) [ext] ⇌ Acetoacetate(s) [ext] + Acetate(c) [cyto]

33. Active transport
   Acetate(c) [cyto] + Na+(c) [cyto] ⇌ Acetate(s) [ext] + Na+(s) [ext]

34. Major Facilitator(MFS) TCDB:2.A.1.13.1
   2-Hydroxybutyrate(c) [cyto] + Acetate(s) [ext] ⇌ 2-Hydroxybutyrate(s) [ext] + Acetate(c) [cyto]

35. Major Facilitator(MFS) TCDB:2.A.1.13.1
   Acetate(s) [ext] + Formate(c) [cyto] ⇌ Acetate(c) [cyto] + Formate(s) [ext]

36. Major Facilitator(MFS) TCDB:2.A.1.13.1
   Acetate(s) [ext] + Propanoate(c) [cyto] ⇌ Acetate(c) [cyto] + Propanoate(s) [ext]

37. Major Facilitator(MFS) TCDB:2.A.1.13.1
   Acetate(s) [ext] + L-Lactate(c) [cyto] ⇌ Acetate(c) [cyto] + L-Lactate(s) [ext]

38. Major Facilitator(MFS) TCDB:2.A.1.13.1
   Acetate(s) [ext] + Butyrate(c) [cyto] ⇌ Acetate(c) [cyto] + Butyrate(s) [ext]

39. Major Facilitator(MFS) TCDB:2.A.1.13.1
   Acetate(s) [ext] + Retinoate(c) [cyto] ⇌ Acetate(c) [cyto] + Retinoate(s) [ext]

40. Major Facilitator(MFS) TCDB:2.A.1.13.1
   Acetate(s) [ext] + (R)-3-Hydroxybutanoate(c) [cyto] ⇌ Acetate(c) [cyto] + (R)-3-Hydroxybutanoate(s) [ext]

41. Major Facilitator(MFS) TCDB:2.A.1.13.1
   Formate(s) [ext] + (R)-3-Hydroxybutanoate(c) [cyto] ⇌ Formate(c) [cyto] + (R)-3-Hydroxybutanoate(s) [ext]

42. Major Facilitator(MFS) TCDB:2.A.1.13.1
   Acetoacetate(c) [cyto] + Formate(s) [ext] ⇌ Acetoacetate(s) [ext] + Formate(c) [cyto]

43. Major Facilitator(MFS) TCDB:2.A.1.13.1
   2-Hydroxybutyrate(c) [cyto] + Formate(s) [ext] ⇌ 2-Hydroxybutyrate(s) [ext] + Formate(c) [cyto]

44. Major Facilitator(MFS) TCDB:2.A.1.13.1
   Formate(s) [ext] + Propanoate(c) [cyto] ⇌ Formate(c) [cyto] + Propanoate(s) [ext]

45. Major Facilitator(MFS) TCDB:2.A.1.13.1
   Formate(s) [ext] + L-Lactate(c) [cyto] ⇌ Formate(c) [cyto] + L-Lactate(s) [ext]

46. Major Facilitator(MFS) TCDB:2.A.1.13.1
   Formate(s) [ext] + Butyrate(c) [cyto] ⇌ Formate(c) [cyto] + Butyrate(s) [ext]

47. Major Facilitator(MFS) TCDB:2.A.1.13.1
   Formate(s) [ext] + Retinoate(c) [cyto] ⇌ Formate(c) [cyto] + Retinoate(s) [ext]

48. Major Facilitator(MFS) TCDB:2.A.1.13.1
   Acetoacetate(c) [cyto] + Retinoate(s) [ext] ⇌ Acetoacetate(s) [ext] + Retinoate(c) [cyto]

49. Major Facilitator(MFS) TCDB:2.A.1.13.1
   Acetoacetate(c) [cyto] + Propanoate(s) [ext] ⇌ Acetoacetate(s) [ext] + Propanoate(c) [cyto]

50. Major Facilitator(MFS) TCDB:2.A.1.13.1
   2-Hydroxybutyrate(c) [cyto] + Propanoate(s) [ext] ⇌ 2-Hydroxybutyrate(s) [ext] + Propanoate(c) [cyto]

51. Major Facilitator(MFS) TCDB:2.A.1.13.1
   Propanoate(s) [ext] + L-Lactate(c) [cyto] ⇌ Propanoate(c) [cyto] + L-Lactate(s) [ext]

52. Major Facilitator(MFS) TCDB:2.A.1.13.1
   Propanoate(s) [ext] + Butyrate(c) [cyto] ⇌ Propanoate(c) [cyto] + Butyrate(s) [ext]

53. Major Facilitator(MFS) TCDB:2.A.1.13.1
   Propanoate(s) [ext] + Retinoate(c) [cyto] ⇌ Propanoate(c) [cyto] + Retinoate(s) [ext]

54. Major Facilitator(MFS) TCDB:2.A.1.13.1
   Propanoate(s) [ext] + (R)-3-Hydroxybutanoate(c) [cyto] ⇌ Propanoate(c) [cyto] + (R)-3-Hydroxybutanoate(s) [ext]

55. Major Facilitator(MFS) TCDB:2.A.1.13.1
   Acetoacetate(s) [ext] + (R)-3-Hydroxybutanoate(c) [cyto] ⇌ Acetoacetate(c) [cyto] + (R)-3-Hydroxybutanoate(s) [ext]

56. Major Facilitator(MFS) TCDB:2.A.1.13.1
   Acetoacetate(c) [cyto] + L-Lactate(s) [ext] ⇌ Acetoacetate(s) [ext] + L-Lactate(c) [cyto]

57. Major Facilitator(MFS) TCDB:2.A.1.13.1
   Acetoacetate(s) [ext] + Butyrate(c) [cyto] ⇌ Acetoacetate(c) [cyto] + Butyrate(s) [ext]

58. Major Facilitator(MFS) TCDB:2.A.1.13.1
   2-Hydroxybutyrate(c) [cyto] + Butyrate(s) [ext] ⇌ 2-Hydroxybutyrate(s) [ext] + Butyrate(c) [cyto]

59. Major Facilitator(MFS) TCDB:2.A.1.13.1
   L-Lactate(s) [ext] + Butyrate(c) [cyto] ⇌ L-Lactate(c) [cyto] + Butyrate(s) [ext]

60. Major Facilitator(MFS) TCDB:2.A.1.13.1
   2-Hydroxybutyrate(c) [cyto] + L-Lactate(s) [ext] ⇌ 2-Hydroxybutyrate(s) [ext] + L-Lactate(c) [cyto]

61. Major Facilitator(MFS) TCDB:2.A.1.13.1
   L-Lactate(s) [ext] + Retinoate(c) [cyto] ⇌ L-Lactate(c) [cyto] + Retinoate(s) [ext]

62. Major Facilitator(MFS) TCDB:2.A.1.13.1
   L-Lactate(s) [ext] + (R)-3-Hydroxybutanoate(c) [cyto] ⇌ L-Lactate(c) [cyto] + (R)-3-Hydroxybutanoate(s) [ext]

63. Major Facilitator(MFS) TCDB:2.A.1.13.1
   Butyrate(s) [ext] + (R)-3-Hydroxybutanoate(c) [cyto] ⇌ Butyrate(c) [cyto] + (R)-3-Hydroxybutanoate(s) [ext]

64. Major Facilitator(MFS) TCDB:2.A.1.13.1
   Butyrate(s) [ext] + Retinoate(c) [cyto] ⇌ Butyrate(c) [cyto] + Retinoate(s) [ext]

65. Major Facilitator(MFS) TCDB:2.A.1.13.1
   2-Hydroxybutyrate(c) [cyto] + Retinoate(s) [ext] ⇌ 2-Hydroxybutyrate(s) [ext] + Retinoate(c) [cyto]

66. Major Facilitator(MFS) TCDB:2.A.1.13.1
   Retinoate(s) [ext] + (R)-3-Hydroxybutanoate(c) [cyto] ⇌ Retinoate(c) [cyto] + (R)-3-Hydroxybutanoate(s) [ext]

67. Major Facilitator(MFS) TCDB:2.A.1.13.1
   (R)-3-Hydroxybutanoate(s) [ext] + 2-Hydroxybutyrate(c) [cyto] ⇌ (R)-3-Hydroxybutanoate(c) [cyto] + 2-Hydroxybutyrate(s) [ext]

68. Resistance-Nodulation-Cell Division (RND) TCDB:2.A.65.1.1
   Bilirubin(s) [ext] + Na+(s) [ext] ⇌ Bilirubin(c) [cyto] + Na+(c) [cyto]

69. Utilized transport
   Bilirubin(s) [ext] ⇌ Bilirubin(c) [cyto]

70. Resistance-Nodulation-Cell Division (RND) TCDB:2.A.60.1.14
   Bilirubin(s) [ext] + HCO3-(c) [cyto] + GSH(c) [cyto] ⇌ Bilirubin(c) [cyto] + HCO3-(s) [ext] + GSH(s) [ext]

71. ATP-binding Cassette (ABC) TCDB:3.A.1.208.15
   GSH(c) [cyto] + ATP(c) [cyto] + H2O(c) [cyto] ⇌ GSH(s) [ext] + ADP(c) [cyto] + Pi(c) [cyto]

72. ATP-binding Cassette (ABC) TCDB:3.A.1.208.2
   2 ATP(c) + 2 H2O(c) + Chenodiol(c) ⇌ 2 ADP(c) + 2 Pi(c)  (cyto)

73. ATP-binding Cassette (ABC) TCDB:3.A.1.201.2
   2 ATP(c) + 2 H2O(c) + Glycochenodeoxycholate(c) ⇌ 2 ADP(c) + 2 Pi(c)  (cyto)

74. ATP-binding Cassette (ABC) TCDB:3.A.1.201.2
   Taurochenodeoxycholate(c) + 2 ATP(c) + 2 H2O(c) ⇌ 2 ADP(c) + 2 Pi(c)  (cyto)

75. Active transport
   Sulfate(c) + 2 ATP(c) + 2 H2O(c) ⇌ 2 ADP(c) + 2 Pi(c)  (cyto)

76. ATP-binding Cassette (ABC) TCDB:3.A.1.211.1
   Arachidonate(c) [cyto] + ATP(c) [cyto] + H2O(c) [cyto] ⇌ Arachidonate(s) [ext] + ADP(c) [cyto] + Pi(c) [cyto]

77. ATP-binding Cassette (ABC) TCDB:3.A.1.211.1
   Palmitate(c) [cyto] + ATP(c) [cyto] + H2O(c) [cyto] ⇌ Palmitate(s) [ext] + ADP(c) [cyto] + Pi(c) [cyto]

78. ATP-binding Cassette (ABC) TCDB:3.A.1.211.1
   Oleate(c) [cyto] + ATP(c) [cyto] + H2O(c) [cyto] ⇌ Oleate(s) [ext] + ADP(c) [cyto] + Pi(c) [cyto]

79. ATP-binding Cassette (ABC) TCDB:3.A.1.211.1
   Stearate(c) [cyto] + ATP(c) [cyto] + H2O(c) [cyto] ⇌ Stearate(s) [ext] + ADP(c) [cyto] + Pi(c) [cyto]

80. ATP-binding Cassette (ABC) TCDB:3.A.1.211.1
   Linoleate(c) [cyto] + ATP(c) [cyto] + H2O(c) [cyto] ⇌ Linoleate(s) [ext] + ADP(c) [cyto] + Pi(c) [cyto]

81. ATP-binding Cassette (ABC) TCDB:3.A.1.211.1
   Elaidate(c) [cyto] + ATP(c) [cyto] + H2O(c) [cyto] ⇌ Elaidate(s) [ext] + ADP(c) [cyto] + Pi(c) [cyto]

82. ATP-binding Cassette (ABC) TCDB:3.A.1.211.1
   gamma-Linolenate(c) [cyto] + ATP(c) [cyto] + H2O(c) [cyto] ⇌ gamma-Linolenate(s) [ext] + ADP(c) [cyto] + Pi(c) [cyto]

83. ATP-binding Cassette (ABC) TCDB:3.A.1.211.1
   Linolenate(c) [cyto] + ATP(c) [cyto] + H2O(c) [cyto] ⇌ Linolenate(s) [ext] + ADP(c) [cyto] + Pi(c) [cyto]

84. ATP-binding Cassette (ABC) TCDB:3.A.1.211.1
   Lignocerate(c) [cyto] + ATP(c) [cyto] + H2O(c) [cyto] ⇌ Lignocerate(s) [ext] + ADP(c) [cyto] + Pi(c) [cyto]

85. ATP-binding Cassette (ABC) TCDB:3.A.1.211.1
   Palmitolate(c) [cyto] + ATP(c) [cyto] + H2O(c) [cyto] ⇌ Palmitolate(s) [ext] + ADP(c) [cyto] + Pi(c) [cyto]

86. ATP-binding Cassette (ABC) TCDB:3.A.1.211.1
   Dihomo-gamma-linolenate(c) [cyto] + ATP(c) [cyto] + H2O(c) [cyto] ⇌ Dihomo-gamma-linolenate(s) [ext] + ADP(c) [cyto] + Pi(c) [cyto]

87. ATP-binding Cassette (ABC) TCDB:3.A.1.211.1
   GM4-pool(c) [cyto] + ATP(c) [cyto] + H2O(c) [cyto] ⇌ GM4-pool(s) [ext] + ADP(c) [cyto] + Pi(c) [cyto]

88. ATP-binding Cassette (ABC) TCDB:3.A.1.211.1
   decanoic-acid(c) [cyto] + ATP(c) [cyto] + H2O(c) [cyto] ⇌ decanoic-acid(s) [ext] + ADP(c) [cyto] + Pi(c) [cyto]

89. ATP-binding Cassette (ABC) TCDB:3.A.1.211.1
   lauric-acid(c) [cyto] + ATP(c) [cyto] + H2O(c) [cyto] ⇌ lauric-acid(s) [ext] + ADP(c) [cyto] + Pi(c) [cyto]

90. ATP-binding Cassette (ABC) TCDB:3.A.1.211.1
   myristic-acid(c) [cyto] + ATP(c) [cyto] + H2O(c) [cyto] ⇌ myristic-acid(s) [ext] + ADP(c) [cyto] + Pi(c) [cyto]

91. ATP-binding Cassette (ABC) TCDB:3.A.1.208.15
   glutathionyl-leuc4(c) [cyto] + ATP(c) [cyto] + H2O(c) [cyto] ⇌ glutathionyl-leuc4(s) [ext] + ADP(c) [cyto] + Pi(c) [cyto]

92. ATP-binding Cassette (ABC) TCDB:3.A.1.208.15
   S-glutathionyl-2-4-dinitrobenzene(c) [cyto] + ATP(c) [cyto] + H2O(c) [cyto] ⇌ S-glutathionyl-2-4-dinitrobenzene(s) [ext] + ADP(c) [cyto] + Pi(c) [cyto]

93. ATP-binding Cassette (ABC) TCDB:3.A.1.208.15
   S-glutathionyl-ethacrynic-acid(c) [cyto] + ATP(c) [cyto] + H2O(c) [cyto] ⇌ S-glutathionyl-ethacrynic-acid(s) [ext] + ADP(c) [cyto] + Pi(c) [cyto]

94. ATP-binding Cassette (ABC) TCDB:3.A.1.208.7
   Urate(c) [cyto] + ATP(c) [cyto] + H2O(c) [cyto] ⇌ Urate(s) [ext] + ADP(c) [cyto] + Pi(c) [cyto]

95. Resistance-Nodulation-Cell Division (RND) TCDB:2.A.60.1.14
   Cholate(s) [ext] + HCO3-(c) [cyto] + S-glutathionyl-ethacrynic-acid(c) [cyto] ⇌ Cholate(c) [cyto] + HCO3-(s) [ext] + S-glutathionyl-ethacrynic-acid(s) [ext]

96. Resistance-Nodulation-Cell Division (RND) TCDB:2.A.60.1.14
   Cholate(s) [ext] + HCO3-(c) [cyto] + GSH(c) [cyto] ⇌ Cholate(c) [cyto] + HCO3-(s) [ext] + GSH(s) [ext]

97. Resistance-Nodulation-Cell Division (RND) TCDB:2.A.60.1.14
   Glycocholate(s) [ext] + HCO3-(c) [cyto] + GSH(c) [cyto] ⇌ Glycocholate(c) [cyto] + HCO3-(s) [ext] + GSH(s) [ext]

98. Resistance-Nodulation-Cell Division (RND) TCDB:2.A.60.1.14
   Taurocholate(s) [ext] + HCO3-(c) [cyto] + GSH(c) [cyto] ⇌ Taurocholate(c) [cyto] + HCO3-(s) [ext] + GSH(s) [ext]

99. Resistance-Nodulation-Cell Division (RND) TCDB:2.A.60.1.14
   Taurochenodeoxycholate(s) [ext] + HCO3-(c) [cyto] + GSH(c) [cyto] ⇌ Taurochenodeoxycholate(c) [cyto] + HCO3-(s) [ext] + GSH(s) [ext]

100. Resistance-Nodulation-Cell Division (RND) TCDB:2.A.60.1.14
   lithocholate(s) [ext] + HCO3-(c) [cyto] + GSH(c) [cyto] ⇌ lithocholate(c) [cyto] + HCO3-(s) [ext] + GSH(s) [ext]

101. Resistance-Nodulation-Cell Division (RND) TCDB:2.A.60.1.14
   taurolithocholate(s) [ext] + HCO3-(c) [cyto] + GSH(c) [cyto] ⇌ taurolithocholate(c) [cyto] + HCO3-(s) [ext] + GSH(s) [ext]

102. Resistance-Nodulation-Cell Division (RND) TCDB:2.A.60.1.14
   glycolithocholate(s) [ext] + HCO3-(c) [cyto] + GSH(c) [cyto] ⇌ glycolithocholate(c) [cyto] + HCO3-(s) [ext] + GSH(s) [ext]

103. Resistance-Nodulation-Cell Division (RND) TCDB:2.A.60.1.14
   ursodeoxycholate(s) [ext] + HCO3-(c) [cyto] + GSH(c) [cyto] ⇌ ursodeoxycholate(c) [cyto] + HCO3-(s) [ext] + GSH(s) [ext]

104. Resistance-Nodulation-Cell Division (RND) TCDB:2.A.60.1.14
   tauroursodeoxycholate(s) [ext] + HCO3-(c) [cyto] + GSH(c) [cyto] ⇌ tauroursodeoxycholate(c) [cyto] + HCO3-(s) [ext] + GSH(s) [ext]

105. Resistance-Nodulation-Cell Division (RND) TCDB:2.A.60.1.14
   glycoursodeoxycholate(s) [ext] + HCO3-(c) [cyto] + GSH(c) [cyto] ⇌ glycoursodeoxycholate(c) [cyto] + HCO3-(s) [ext] + GSH(s) [ext]

106. Resistance-Nodulation-Cell Division (RND) TCDB:2.A.60.1.14
   sulfoglycolithocholate(s) [ext] + HCO3-(c) [cyto] + GSH(c) [cyto] ⇌ sulfoglycolithocholate(c) [cyto] + HCO3-(s) [ext] + GSH(s) [ext]

107. Resistance-Nodulation-Cell Division (RND) TCDB:2.A.60.1.14
   sulfotaurolithocholate(s) [ext] + HCO3-(c) [cyto] + GSH(c) [cyto] ⇌ sulfotaurolithocholate(c) [cyto] + HCO3-(s) [ext] + GSH(s) [ext]

108. Resistance-Nodulation-Cell Division (RND) TCDB:2.A.60.1.14
   O-(4-Hydroxy-3,5-diidophenyl)-3,5-diiodo-L-tyrosine(s) [ext] + HCO3-(c) [cyto] + GSH(c) [cyto] ⇌ O-(4-Hydroxy-3,5-diidophenyl)-3,5-diiodo-L-tyrosine(c) [cyto] + HCO3-(s) [ext] + GSH(s) [ext]

109. Resistance-Nodulation-Cell Division (RND) TCDB:2.A.60.1.14
   Triiodothyronine(s) [ext] + HCO3-(c) [cyto] + GSH(c) [cyto] ⇌ Triiodothyronine(c) [cyto] + HCO3-(s) [ext] + GSH(s) [ext]

110. Resistance-Nodulation-Cell Division (RND) TCDB:2.A.60.1.14
   reverse-triiodthyronine(s) [ext] + HCO3-(c) [cyto] + GSH(c) [cyto] ⇌ reverse-triiodthyronine(c) [cyto] + HCO3-(s) [ext] + GSH(s) [ext]

111. Resistance-Nodulation-Cell Division (RND) TCDB:2.A.60.1.14
   prostaglandin-e2(s) [ext] + HCO3-(c) [cyto] + GSH(c) [cyto] ⇌ prostaglandin-e2(c) [cyto] + HCO3-(s) [ext] + GSH(s) [ext]

112. Resistance-Nodulation-Cell Division (RND) TCDB:2.A.60.1.5
   Leukotriene_C4(s) [ext] + HCO3-(c) [cyto] + GSH(c) [cyto] ⇌ Leukotriene_C4(c) [cyto] + HCO3-(s) [ext] + GSH(s) [ext]

113. Resistance-Nodulation-Cell Division (RND) TCDB:2.A.60.1.5
   Bilirubin-bisglucuronoside(s) [ext] + HCO3-(c) [cyto] + GSH(c) [cyto] ⇌ Bilirubin-bisglucuronoside(c) [cyto] + HCO3-(s) [ext] + GSH(s) [ext]

114. Resistance-Nodulation-Cell Division (RND) TCDB:2.A.60.1.5
   thromboxane-b2(s) [ext] + HCO3-(c) [cyto] + GSH(c) [cyto] ⇌ thromboxane-b2(c) [cyto] + HCO3-(s) [ext] + GSH(s) [ext]

115. Resistance-Nodulation-Cell Division (RND) TCDB:2.A.60.1.5
   leukotriene-e4(s) [ext] + HCO3-(c) [cyto] + GSH(c) [cyto] ⇌ leukotriene-e4(c) [cyto] + HCO3-(s) [ext] + GSH(s) [ext]

116. Resistance-Nodulation-Cell Division (RND) TCDB:2.A.60.1.5
   Bilirubin-monoglucuronoside(s) [ext] + HCO3-(c) [cyto] + GSH(c) [cyto] ⇌ Bilirubin-monoglucuronoside(c) [cyto] + HCO3-(s) [ext] + GSH(s) [ext]

117. Resistance-Nodulation-Cell Division (RND) TCDB:2.A.60.1.14
   Histamine(s) [ext] + HCO3-(c) [cyto] + GSH(c) [cyto] ⇌ Histamine(c) [cyto] + HCO3-(s) [ext] + GSH(s) [ext]

118. Resistance-Nodulation-Cell Division (RND) TCDB:2.A.60.1.14
   Noradrenaline(s) [ext] + HCO3-(c) [cyto] + GSH(c) [cyto] ⇌ Noradrenaline(c) [cyto] + HCO3-(s) [ext] + GSH(s) [ext]

119. Resistance-Nodulation-Cell Division (RND) TCDB:2.A.60.1.14
   Serotonin(s) [ext] + HCO3-(c) [cyto] + GSH(c) [cyto] ⇌ Serotonin(c) [cyto] + HCO3-(s) [ext] + GSH(s) [ext]

120. Resistance-Nodulation-Cell Division (RND) TCDB:2.A.60.1.14
   Acetylcholine(s) [ext] + HCO3-(c) [cyto] + GSH(c) [cyto] ⇌ Acetylcholine(c) [cyto] + HCO3-(s) [ext] + GSH(s) [ext]

121. Resistance-Nodulation-Cell Division (RND) TCDB:2.A.60.1.14
   Dopamine(s) [ext] + HCO3-(c) [cyto] + GSH(c) [cyto] ⇌ Dopamine(c) [cyto] + HCO3-(s) [ext] + GSH(s) [ext]

122. Resistance-Nodulation-Cell Division (RND) TCDB:2.A.60.1.2
   Arachidonate(s) [ext] + HCO3-(c) [cyto] + GSH(c) [cyto] ⇌ Arachidonate(c) [cyto] + HCO3-(s) [ext] + GSH(s) [ext]

123. Resistance-Nodulation-Cell Division (RND) TCDB:2.A.60.1.2
   LTD4(s) [ext] + HCO3-(c) [cyto] + GSH(c) [cyto] ⇌ LTD4(c) [cyto] + HCO3-(s) [ext] + GSH(s) [ext]

124. Resistance-Nodulation-Cell Division (RND) TCDB:2.A.60.1.2
   20-hydroxy-arachidonate(s) [ext] + HCO3-(c) [cyto] + GSH(c) [cyto] ⇌ 20-hydroxy-arachidonate(c) [cyto] + HCO3-(s) [ext] + GSH(s) [ext]

125. Resistance-Nodulation-Cell Division (RND) TCDB:2.A.60.1.2
   leukotriene-a4(s) [ext] + HCO3-(c) [cyto] + GSH(c) [cyto] ⇌ leukotriene-a4(c) [cyto] + HCO3-(s) [ext] + GSH(s) [ext]

126. Resistance-Nodulation-Cell Division (RND) TCDB:2.A.60.1.2
   leukotriene-b4(s) [ext] + HCO3-(c) [cyto] + GSH(c) [cyto] ⇌ leukotriene-b4(c) [cyto] + HCO3-(s) [ext] + GSH(s) [ext]

127. Resistance-Nodulation-Cell Division (RND) TCDB:2.A.60.1.2
   leukotriene-f4(s) [ext] + HCO3-(c) [cyto] + GSH(c) [cyto] ⇌ leukotriene-f4(c) [cyto] + HCO3-(s) [ext] + GSH(s) [ext]

128. Resistance-Nodulation-Cell Division (RND) TCDB:2.A.60.1.2
   prostaglandin-a1(s) [ext] + HCO3-(c) [cyto] + GSH(c) [cyto] ⇌ prostaglandin-a1(c) [cyto] + HCO3-(s) [ext] + GSH(s) [ext]

129. Resistance-Nodulation-Cell Division (RND) TCDB:2.A.60.1.2
   prostaglandin-a2(s) [ext] + HCO3-(c) [cyto] + GSH(c) [cyto] ⇌ prostaglandin-a2(c) [cyto] + HCO3-(s) [ext] + GSH(s) [ext]

130. Resistance-Nodulation-Cell Division (RND) TCDB:2.A.60.1.2
   prostaglandin-b1(s) [ext] + HCO3-(c) [cyto] + GSH(c) [cyto] ⇌ prostaglandin-b1(c) [cyto] + HCO3-(s) [ext] + GSH(s) [ext]

131. Resistance-Nodulation-Cell Division (RND) TCDB:2.A.60.1.2
   prostaglandin-b2(s) [ext] + HCO3-(c) [cyto] + GSH(c) [cyto] ⇌ prostaglandin-b2(c) [cyto] + HCO3-(s) [ext] + GSH(s) [ext]

132. Resistance-Nodulation-Cell Division (RND) TCDB:2.A.60.1.2
   prostaglandin-c1(s) [ext] + HCO3-(c) [cyto] + GSH(c) [cyto] ⇌ prostaglandin-c1(c) [cyto] + HCO3-(s) [ext] + GSH(s) [ext]

133. Resistance-Nodulation-Cell Division (RND) TCDB:2.A.60.1.2
   prostaglandin-c2(s) [ext] + HCO3-(c) [cyto] + GSH(c) [cyto] ⇌ prostaglandin-c2(c) [cyto] + HCO3-(s) [ext] + GSH(s) [ext]

134. Resistance-Nodulation-Cell Division (RND) TCDB:2.A.60.1.2
   prostaglandin-d1(s) [ext] + HCO3-(c) [cyto] + GSH(c) [cyto] ⇌ prostaglandin-d1(c) [cyto] + HCO3-(s) [ext] + GSH(s) [ext]

135. Resistance-Nodulation-Cell Division (RND) TCDB:2.A.60.1.2
   prostaglandin-d2(s) [ext] + HCO3-(c) [cyto] + GSH(c) [cyto] ⇌ prostaglandin-d2(c) [cyto] + HCO3-(s) [ext] + GSH(s) [ext]

136. Resistance-Nodulation-Cell Division (RND) TCDB:2.A.60.1.2
   prostaglandin-d3(s) [ext] + HCO3-(c) [cyto] + GSH(c) [cyto] ⇌ prostaglandin-d3(c) [cyto] + HCO3-(s) [ext] + GSH(s) [ext]

137. Resistance-Nodulation-Cell Division (RND) TCDB:2.A.60.1.2
   prostaglandin-e1(s) [ext] + HCO3-(c) [cyto] + GSH(c) [cyto] ⇌ prostaglandin-e1(c) [cyto] + HCO3-(s) [ext] + GSH(s) [ext]

138. Resistance-Nodulation-Cell Division (RND) TCDB:2.A.60.1.2
   prostaglandin-e3(s) [ext] + HCO3-(c) [cyto] + GSH(c) [cyto] ⇌ prostaglandin-e3(c) [cyto] + HCO3-(s) [ext] + GSH(s) [ext]

139. Resistance-Nodulation-Cell Division (RND) TCDB:2.A.60.1.2
   prostaglandin-f1alpha(s) [ext] + HCO3-(c) [cyto] + GSH(c) [cyto] ⇌ prostaglandin-f1alpha(c) [cyto] + HCO3-(s) [ext] + GSH(s) [ext]

140. Resistance-Nodulation-Cell Division (RND) TCDB:2.A.60.1.2
   prostaglandin-f2alpha(s) [ext] + HCO3-(c) [cyto] + GSH(c) [cyto] ⇌ prostaglandin-f2alpha(c) [cyto] + HCO3-(s) [ext] + GSH(s) [ext]

141. Resistance-Nodulation-Cell Division (RND) TCDB:2.A.60.1.2
   prostaglandin-f2beta(s) [ext] + HCO3-(c) [cyto] + GSH(c) [cyto] ⇌ prostaglandin-f2beta(c) [cyto] + HCO3-(s) [ext] + GSH(s) [ext]

142. Resistance-Nodulation-Cell Division (RND) TCDB:2.A.60.1.2
   prostaglandin-g2(s) [ext] + HCO3-(c) [cyto] + GSH(c) [cyto] ⇌ prostaglandin-g2(c) [cyto] + HCO3-(s) [ext] + GSH(s) [ext]

143. Resistance-Nodulation-Cell Division (RND) TCDB:2.A.60.1.2
   prostaglandin-h2(s) [ext] + HCO3-(c) [cyto] + GSH(c) [cyto] ⇌ prostaglandin-h2(c) [cyto] + HCO3-(s) [ext] + GSH(s) [ext]

144. Resistance-Nodulation-Cell Division (RND) TCDB:2.A.60.1.2
   prostaglandin-i2(s) [ext] + HCO3-(c) [cyto] + GSH(c) [cyto] ⇌ prostaglandin-i2(c) [cyto] + HCO3-(s) [ext] + GSH(s) [ext]

145. Resistance-Nodulation-Cell Division (RND) TCDB:2.A.60.1.14
   Cholate(s) [ext] + HCO3-(c) [cyto] + glutathionyl-leuc4(c) [cyto] ⇌ Cholate(c) [cyto] + HCO3-(s) [ext] + glutathionyl-leuc4(s) [ext]

146. Resistance-Nodulation-Cell Division (RND) TCDB:2.A.60.1.14
   Cholate(s) [ext] + HCO3-(c) [cyto] + S-glutathionyl-2-4-dinitrobenzene(c) [cyto] ⇌ Cholate(c) [cyto] + HCO3-(s) [ext] + S-glutathionyl-2-4-dinitrobenzene(s) [ext]

147. Resistance-Nodulation-Cell Division (RND) TCDB:2.A.60.1.14
   Glycocholate(s) [ext] + HCO3-(c) [cyto] + glutathionyl-leuc4(c) [cyto] ⇌ Glycocholate(c) [cyto] + HCO3-(s) [ext] + glutathionyl-leuc4(s) [ext]

148. Resistance-Nodulation-Cell Division (RND) TCDB:2.A.60.1.14
   Glycocholate(s) [ext] + HCO3-(c) [cyto] + S-glutathionyl-2-4-dinitrobenzene(c) [cyto] ⇌ Glycocholate(c) [cyto] + HCO3-(s) [ext] + S-glutathionyl-2-4-dinitrobenzene(s) [ext]

149. Resistance-Nodulation-Cell Division (RND) TCDB:2.A.60.1.14
   Glycocholate(s) [ext] + HCO3-(c) [cyto] + S-glutathionyl-ethacrynic-acid(c) [cyto] ⇌ Glycocholate(c) [cyto] + HCO3-(s) [ext] + S-glutathionyl-ethacrynic-acid(s) [ext]

150. Resistance-Nodulation-Cell Division (RND) TCDB:2.A.60.1.14
   Chenodiol(s) [ext] + HCO3-(c) [cyto] + glutathionyl-leuc4(c) [cyto] ⇌ Chenodiol(c) [cyto] + HCO3-(s) [ext] + glutathionyl-leuc4(s) [ext]

151. Resistance-Nodulation-Cell Division (RND) TCDB:2.A.60.1.14
   Chenodiol(s) [ext] + HCO3-(c) [cyto] + S-glutathionyl-2-4-dinitrobenzene(c) [cyto] ⇌ Chenodiol(c) [cyto] + HCO3-(s) [ext] + S-glutathionyl-2-4-dinitrobenzene(s) [ext]

152. Resistance-Nodulation-Cell Division (RND) TCDB:2.A.60.1.14
   Chenodiol(s) [ext] + HCO3-(c) [cyto] + S-glutathionyl-ethacrynic-acid(c) [cyto] ⇌ Chenodiol(c) [cyto] + HCO3-(s) [ext] + S-glutathionyl-ethacrynic-acid(s) [ext]

153. Resistance-Nodulation-Cell Division (RND) TCDB:2.A.60.1.14
   Taurocholate(s) [ext] + HCO3-(c) [cyto] + glutathionyl-leuc4(c) [cyto] ⇌ Taurocholate(c) [cyto] + HCO3-(s) [ext] + glutathionyl-leuc4(s) [ext]

154. Resistance-Nodulation-Cell Division (RND) TCDB:2.A.60.1.14
   Taurocholate(s) [ext] + HCO3-(c) [cyto] + S-glutathionyl-2-4-dinitrobenzene(c) [cyto] ⇌ Taurocholate(c) [cyto] + HCO3-(s) [ext] + S-glutathionyl-2-4-dinitrobenzene(s) [ext]

155. Resistance-Nodulation-Cell Division (RND) TCDB:2.A.60.1.14
   Taurocholate(s) [ext] + HCO3-(c) [cyto] + S-glutathionyl-ethacrynic-acid(c) [cyto] ⇌ Taurocholate(c) [cyto] + HCO3-(s) [ext] + S-glutathionyl-ethacrynic-acid(s) [ext]

156. Resistance-Nodulation-Cell Division (RND) TCDB:2.A.60.1.14
   Taurochenodeoxycholate(s) [ext] + HCO3-(c) [cyto] + glutathionyl-leuc4(c) [cyto] ⇌ Taurochenodeoxycholate(c) [cyto] + HCO3-(s) [ext] + glutathionyl-leuc4(s) [ext]

157. Resistance-Nodulation-Cell Division (RND) TCDB:2.A.60.1.14
   Taurochenodeoxycholate(s) [ext] + HCO3-(c) [cyto] + S-glutathionyl-2-4-dinitrobenzene(c) [cyto] ⇌ Taurochenodeoxycholate(c) [cyto] + HCO3-(s) [ext] + S-glutathionyl-2-4-dinitrobenzene(s) [ext]

158. Resistance-Nodulation-Cell Division (RND) TCDB:2.A.60.1.14
   Taurochenodeoxycholate(s) [ext] + HCO3-(c) [cyto] + S-glutathionyl-ethacrynic-acid(c) [cyto] ⇌ Taurochenodeoxycholate(c) [cyto] + HCO3-(s) [ext] + S-glutathionyl-ethacrynic-acid(s) [ext]

159. Resistance-Nodulation-Cell Division (RND) TCDB:2.A.60.1.14
   lithocholate(s) [ext] + HCO3-(c) [cyto] + glutathionyl-leuc4(c) [cyto] ⇌ lithocholate(c) [cyto] + HCO3-(s) [ext] + glutathionyl-leuc4(s) [ext]

160. Resistance-Nodulation-Cell Division (RND) TCDB:2.A.60.1.14
   lithocholate(s) [ext] + HCO3-(c) [cyto] + S-glutathionyl-2-4-dinitrobenzene(c) [cyto] ⇌ lithocholate(c) [cyto] + HCO3-(s) [ext] + S-glutathionyl-2-4-dinitrobenzene(s) [ext]

161. Resistance-Nodulation-Cell Division (RND) TCDB:2.A.60.1.14
   lithocholate(s) [ext] + HCO3-(c) [cyto] + S-glutathionyl-ethacrynic-acid(c) [cyto] ⇌ lithocholate(c) [cyto] + HCO3-(s) [ext] + S-glutathionyl-ethacrynic-acid(s) [ext]

162. Resistance-Nodulation-Cell Division (RND) TCDB:2.A.60.1.14
   taurolithocholate(s) [ext] + HCO3-(c) [cyto] + glutathionyl-leuc4(c) [cyto] ⇌ taurolithocholate(c) [cyto] + HCO3-(s) [ext] + glutathionyl-leuc4(s) [ext]

163. Resistance-Nodulation-Cell Division (RND) TCDB:2.A.60.1.14
   taurolithocholate(s) [ext] + HCO3-(c) [cyto] + S-glutathionyl-2-4-dinitrobenzene(c) [cyto] ⇌ taurolithocholate(c) [cyto] + HCO3-(s) [ext] + S-glutathionyl-2-4-dinitrobenzene(s) [ext]

164. Resistance-Nodulation-Cell Division (RND) TCDB:2.A.60.1.14
   taurolithocholate(s) [ext] + HCO3-(c) [cyto] + S-glutathionyl-ethacrynic-acid(c) [cyto] ⇌ taurolithocholate(c) [cyto] + HCO3-(s) [ext] + S-glutathionyl-ethacrynic-acid(s) [ext]

165. Resistance-Nodulation-Cell Division (RND) TCDB:2.A.60.1.14
   glycolithocholate(s) [ext] + HCO3-(c) [cyto] + glutathionyl-leuc4(c) [cyto] ⇌ glycolithocholate(c) [cyto] + HCO3-(s) [ext] + glutathionyl-leuc4(s) [ext]

166. Resistance-Nodulation-Cell Division (RND) TCDB:2.A.60.1.14
   glycolithocholate(s) [ext] + HCO3-(c) [cyto] + S-glutathionyl-2-4-dinitrobenzene(c) [cyto] ⇌ glycolithocholate(c) [cyto] + HCO3-(s) [ext] + S-glutathionyl-2-4-dinitrobenzene(s) [ext]

167. Resistance-Nodulation-Cell Division (RND) TCDB:2.A.60.1.14
   glycolithocholate(s) [ext] + HCO3-(c) [cyto] + S-glutathionyl-ethacrynic-acid(c) [cyto] ⇌ glycolithocholate(c) [cyto] + HCO3-(s) [ext] + S-glutathionyl-ethacrynic-acid(s) [ext]

168. Resistance-Nodulation-Cell Division (RND) TCDB:2.A.60.1.14
   ursodeoxycholate(s) [ext] + HCO3-(c) [cyto] + glutathionyl-leuc4(c) [cyto] ⇌ ursodeoxycholate(c) [cyto] + HCO3-(s) [ext] + glutathionyl-leuc4(s) [ext]

169. Resistance-Nodulation-Cell Division (RND) TCDB:2.A.60.1.14
   ursodeoxycholate(s) [ext] + HCO3-(c) [cyto] + S-glutathionyl-2-4-dinitrobenzene(c) [cyto] ⇌ ursodeoxycholate(c) [cyto] + HCO3-(s) [ext] + S-glutathionyl-2-4-dinitrobenzene(s) [ext]

170. Resistance-Nodulation-Cell Division (RND) TCDB:2.A.60.1.14
   ursodeoxycholate(s) [ext] + HCO3-(c) [cyto] + S-glutathionyl-ethacrynic-acid(c) [cyto] ⇌ ursodeoxycholate(c) [cyto] + HCO3-(s) [ext] + S-glutathionyl-ethacrynic-acid(s) [ext]

171. Resistance-Nodulation-Cell Division (RND) TCDB:2.A.60.1.14
   tauroursodeoxycholate(s) [ext] + HCO3-(c) [cyto] + glutathionyl-leuc4(c) [cyto] ⇌ tauroursodeoxycholate(c) [cyto] + HCO3-(s) [ext] + glutathionyl-leuc4(s) [ext]

172. Resistance-Nodulation-Cell Division (RND) TCDB:2.A.60.1.14
   tauroursodeoxycholate(s) [ext] + HCO3-(c) [cyto] + S-glutathionyl-2-4-dinitrobenzene(c) [cyto] ⇌ tauroursodeoxycholate(c) [cyto] + HCO3-(s) [ext] + S-glutathionyl-2-4-dinitrobenzene(s) [ext]

173. Resistance-Nodulation-Cell Division (RND) TCDB:2.A.60.1.14
   tauroursodeoxycholate(s) [ext] + HCO3-(c) [cyto] + S-glutathionyl-ethacrynic-acid(c) [cyto] ⇌ tauroursodeoxycholate(c) [cyto] + HCO3-(s) [ext] + S-glutathionyl-ethacrynic-acid(s) [ext]

174. Resistance-Nodulation-Cell Division (RND) TCDB:2.A.60.1.14
   glycoursodeoxycholate(s) [ext] + HCO3-(c) [cyto] + glutathionyl-leuc4(c) [cyto] ⇌ glycoursodeoxycholate(c) [cyto] + HCO3-(s) [ext] + glutathionyl-leuc4(s) [ext]

175. Resistance-Nodulation-Cell Division (RND) TCDB:2.A.60.1.14
   glycoursodeoxycholate(s) [ext] + HCO3-(c) [cyto] + S-glutathionyl-2-4-dinitrobenzene(c) [cyto] ⇌ glycoursodeoxycholate(c) [cyto] + HCO3-(s) [ext] + S-glutathionyl-2-4-dinitrobenzene(s) [ext]

176. Resistance-Nodulation-Cell Division (RND) TCDB:2.A.60.1.14
   glycoursodeoxycholate(s) [ext] + HCO3-(c) [cyto] + S-glutathionyl-ethacrynic-acid(c) [cyto] ⇌ glycoursodeoxycholate(c) [cyto] + HCO3-(s) [ext] + S-glutathionyl-ethacrynic-acid(s) [ext]

177. Resistance-Nodulation-Cell Division (RND) TCDB:2.A.60.1.14
   sulfoglycolithocholate(s) [ext] + HCO3-(c) [cyto] + glutathionyl-leuc4(c) [cyto] ⇌ sulfoglycolithocholate(c) [cyto] + HCO3-(s) [ext] + glutathionyl-leuc4(s) [ext]

178. Resistance-Nodulation-Cell Division (RND) TCDB:2.A.60.1.14
   sulfoglycolithocholate(s) [ext] + HCO3-(c) [cyto] + S-glutathionyl-2-4-dinitrobenzene(c) [cyto] ⇌ sulfoglycolithocholate(c) [cyto] + HCO3-(s) [ext] + S-glutathionyl-2-4-dinitrobenzene(s) [ext]

179. Resistance-Nodulation-Cell Division (RND) TCDB:2.A.60.1.14
   sulfoglycolithocholate(s) [ext] + HCO3-(c) [cyto] + S-glutathionyl-ethacrynic-acid(c) [cyto] ⇌ sulfoglycolithocholate(c) [cyto] + HCO3-(s) [ext] + S-glutathionyl-ethacrynic-acid(s) [ext]

180. Resistance-Nodulation-Cell Division (RND) TCDB:2.A.60.1.14
   sulfotaurolithocholate(s) [ext] + HCO3-(c) [cyto] + glutathionyl-leuc4(c) [cyto] ⇌ sulfotaurolithocholate(c) [cyto] + HCO3-(s) [ext] + glutathionyl-leuc4(s) [ext]

181. Resistance-Nodulation-Cell Division (RND) TCDB:2.A.60.1.14
   sulfotaurolithocholate(s) [ext] + HCO3-(c) [cyto] + S-glutathionyl-2-4-dinitrobenzene(c) [cyto] ⇌ sulfotaurolithocholate(c) [cyto] + HCO3-(s) [ext] + S-glutathionyl-2-4-dinitrobenzene(s) [ext]

182. Resistance-Nodulation-Cell Division (RND) TCDB:2.A.60.1.14
   sulfotaurolithocholate(s) [ext] + HCO3-(c) [cyto] + S-glutathionyl-ethacrynic-acid(c) [cyto] ⇌ sulfotaurolithocholate(c) [cyto] + HCO3-(s) [ext] + S-glutathionyl-ethacrynic-acid(s) [ext]

183. Resistance-Nodulation-Cell Division (RND) TCDB:2.A.60.1.14
   sulfochenodeoxycholate(s) [ext] + HCO3-(c) [cyto] + glutathionyl-leuc4(c) [cyto] ⇌ sulfochenodeoxycholate(c) [cyto] + HCO3-(s) [ext] + glutathionyl-leuc4(s) [ext]

184. Resistance-Nodulation-Cell Division (RND) TCDB:2.A.60.1.14
   sulfochenodeoxycholate(s) [ext] + HCO3-(c) [cyto] + S-glutathionyl-2-4-dinitrobenzene(c) [cyto] ⇌ sulfochenodeoxycholate(c) [cyto] + HCO3-(s) [ext] + S-glutathionyl-2-4-dinitrobenzene(s) [ext]

185. Resistance-Nodulation-Cell Division (RND) TCDB:2.A.60.1.14
   sulfochenodeoxycholate(s) [ext] + HCO3-(c) [cyto] + S-glutathionyl-ethacrynic-acid(c) [cyto] ⇌ sulfochenodeoxycholate(c) [cyto] + HCO3-(s) [ext] + S-glutathionyl-ethacrynic-acid(s) [ext]

186. Resistance-Nodulation-Cell Division (RND) TCDB:2.A.60.1.14
   Bilirubin(s) [ext] + HCO3-(c) [cyto] + glutathionyl-leuc4(c) [cyto] ⇌ Bilirubin(c) [cyto] + HCO3-(s) [ext] + glutathionyl-leuc4(s) [ext]

187. Resistance-Nodulation-Cell Division (RND) TCDB:2.A.60.1.14
   Bilirubin(s) [ext] + HCO3-(c) [cyto] + S-glutathionyl-2-4-dinitrobenzene(c) [cyto] ⇌ Bilirubin(c) [cyto] + HCO3-(s) [ext] + S-glutathionyl-2-4-dinitrobenzene(s) [ext]

188. Resistance-Nodulation-Cell Division (RND) TCDB:2.A.60.1.14
   Bilirubin(s) [ext] + HCO3-(c) [cyto] + S-glutathionyl-ethacrynic-acid(c) [cyto] ⇌ Bilirubin(c) [cyto] + HCO3-(s) [ext] + S-glutathionyl-ethacrynic-acid(s) [ext]

189. Resistance-Nodulation-Cell Division (RND) TCDB:2.A.60.1.14
   O-(4-Hydroxy-3,5-diidophenyl)-3,5-diiodo-L-tyrosine(s) [ext] + HCO3-(c) [cyto] + glutathionyl-leuc4(c) [cyto] ⇌ O-(4-Hydroxy-3,5-diidophenyl)-3,5-diiodo-L-tyrosine(c) [cyto] + HCO3-(s) [ext] + glutathionyl-leuc4(s) [ext]

190. Resistance-Nodulation-Cell Division (RND) TCDB:2.A.60.1.14
   O-(4-Hydroxy-3,5-diidophenyl)-3,5-diiodo-L-tyrosine(s) [ext] + HCO3-(c) [cyto] + S-glutathionyl-2-4-dinitrobenzene(c) [cyto] ⇌ O-(4-Hydroxy-3,5-diidophenyl)-3,5-diiodo-L-tyrosine(c) [cyto] + HCO3-(s) [ext] + S-glutathionyl-2-4-dinitrobenzene(s) [ext]

191. Resistance-Nodulation-Cell Division (RND) TCDB:2.A.60.1.14
   O-(4-Hydroxy-3,5-diidophenyl)-3,5-diiodo-L-tyrosine(s) [ext] + HCO3-(c) [cyto] + S-glutathionyl-ethacrynic-acid(c) [cyto] ⇌ O-(4-Hydroxy-3,5-diidophenyl)-3,5-diiodo-L-tyrosine(c) [cyto] + HCO3-(s) [ext] + S-glutathionyl-ethacrynic-acid(s) [ext]

192. Resistance-Nodulation-Cell Division (RND) TCDB:2.A.60.1.14
   Triiodothyronine(s) [ext] + HCO3-(c) [cyto] + glutathionyl-leuc4(c) [cyto] ⇌ Triiodothyronine(c) [cyto] + HCO3-(s) [ext] + glutathionyl-leuc4(s) [ext]

193. Resistance-Nodulation-Cell Division (RND) TCDB:2.A.60.1.14
   Triiodothyronine(s) [ext] + HCO3-(c) [cyto] + S-glutathionyl-2-4-dinitrobenzene(c) [cyto] ⇌ Triiodothyronine(c) [cyto] + HCO3-(s) [ext] + S-glutathionyl-2-4-dinitrobenzene(s) [ext]

194. Resistance-Nodulation-Cell Division (RND) TCDB:2.A.60.1.14
   Triiodothyronine(s) [ext] + HCO3-(c) [cyto] + S-glutathionyl-ethacrynic-acid(c) [cyto] ⇌ Triiodothyronine(c) [cyto] + HCO3-(s) [ext] + S-glutathionyl-ethacrynic-acid(s) [ext]

Subsystem: Transport, extracellular